One subsystem of SRR22360824_bin.17 (ParkinsonLab/Chicken_microbiome), a genome-scale metabolic model of an organism or community that the file does not name: 3 reactions and 1 gene.

1. Deoxyguanosine:orthophosphate ribosyltransferase, EC 2.4.2.2, 2.4.2.4
   Phosphate + Deoxyguanosine <-> deoxyribose-1-phosphate + Guanine  (cytosol)
   Genes: k141_97781_16345_17550

2. deoxyuridine:orthophosphate 2-deoxy-D-ribosyltransferase, EC 2.4.2.2, 2.4.2.4
   Phosphate + Deoxyuridine <-> deoxyribose-1-phosphate + Uracil  (cytosol)
   Genes: k141_97781_16345_17550

3. Deoxyinosine:orthophosphate ribosyltransferase, EC 2.4.2.2, 2.4.2.4
   Phosphate + Deoxyinosine <-> deoxyribose-1-phosphate + HYXN  (cytosol)
   Genes: k141_97781_16345_17550

Subsystem: adenine and adenosine salvage V